Propanoate metabolism in Isosphaera pallida (strain ATCC 43644 / DSM 9630 / IS1B)
Subsystem of Path2Models BMID000000140640, a genome-scale metabolic model of Isosphaera pallida (strain ATCC 43644 / DSM 9630 / IS1B). It holds 16 reactions and 18 genes.
The model assigns no subsystems; reactions are grouped by the KEGG pathway of their KEGG reaction, so a group may be only a fragment of its pathway. Arrows are two-way because the pipeline did not curate directions.

1. Acetyl-CoA:acetyl-CoA C-acetyltransferase (MNXR341_i), EC 2.3.1.16, 2.3.1.9
   CoA + acetoacetyl-CoA(4-) ⇌ 2 acetyl-CoA(4-)  (intracellular)
   Genes: Isop_2748

2. Acetyl-CoA:carbon-dioxide ligase (ADP-forming) (MNXR358_i), EC 6.4.1.2
   H(+) + malonyl-CoA(5-) + ADP + phosphate ⇌ acetyl-CoA(4-) + ATP + bicarbonate  (intracellular)
   Genes: Isop_1187 or Isop_2167 or Isop_2168 or Isop_3515

3. beta-alanine:2-oxoglutarate aminotransferase (MNXR32735_i), EC 2.6.1.19, 2.6.1.55
   3-oxopropanoate + L-glutamate ⇌ beta-alanine zwitterion + 2-oxoglutarate  (intracellular)
   Genes: Isop_2345 or MetaCyc_GI5T_2381_MONOMER

4. L-Alanine:3-oxopropanoate aminotransferase (MNXR738_i), EC 2.6.1.18
   3-oxopropanoate + L-alanine zwitterion ⇌ beta-alanine zwitterion + pyruvate  (intracellular)
   Genes: Isop_2345

5. (2S,3R)-3-hydroxybutane-1,2,3-tricarboxylate pyruvate-lyase (succinate-forming) (MNXR3442_i), EC 4.1.3.30
   pyruvate + succinate(2-) ⇌ (2S,3R)-3-hydroxybutane-1,2,3-tricarboxylate  (intracellular)
   Genes: MetaCyc_GI5T_1365_MONOMER

6. (2S,3R)-3-Hydroxybutane-1,2,3-tricarboxylate hydro-lyase (MNXR3548_i), EC 4.2.1.99
   (2S,3R)-3-hydroxybutane-1,2,3-tricarboxylate ⇌ (Z)-but-2-ene-1,2,3-tricarboxylate + H2O  (intracellular)

7. 2-Hydroxybutane-1,2,3-tricarboxylate hydro-lyase (MNXR3440_i), EC 4.2.1.79
   (2R,3S)-2-methylcitrate ⇌ (Z)-but-2-ene-1,2,3-tricarboxylate + H2O  (intracellular)
   Genes: Isop_2811

8. propanoyl-CoA:formate C-propanoyltransferase (MNXR3938_i), EC 2.3.1.54
   formate + propionyl-CoA(4-) ⇌ CoA + 2-oxobutanoate  (intracellular)
   Genes: Isop_1388

9. 2-Hydroxybutyrate:NAD+ oxidoreductase (MNXR96_i), EC 1.1.1.27
   H(+) + NADH(2-) + 2-oxobutanoate ⇌ 2-hydroxybutyrate + NAD(+)  (intracellular)
   Genes: Isop_1634

10. Propionyladenylate:CoA propionyltransferase (MNXR5630_i), EC 6.2.1.1, 6.2.1.17
   H(+) + AMP + propionyl-CoA(4-) ⇌ CoA + propanoyl-AMP(1-)  (intracellular)
   Genes: Isop_2641

11. ATP:propanoate adenylyltransferase (MNXR5887_i), EC 2.8.3.1, 6.2.1.1, 6.2.1.17
   H(+) + ATP + propionate ⇌ diphosphate(3-) + propanoyl-AMP(1-)  (intracellular)
   Genes: Isop_2641

12. ATP:propanoate phosphotransferase (MNXR4375_i), EC 2.7.2.1, 2.7.2.15
   ATP + propionate ⇌ propanoyl phosphate + ADP  (intracellular)
   Genes: Isop_1628

13. Succinate:CoA ligase (ADP-forming) (MNXR4958_i), EC 6.2.1.4, 6.2.1.5
   ADP + phosphate + succinyl-CoA(5-) ⇌ CoA + succinate(2-) + ATP  (intracellular)
   Genes: Isop_1683 or Isop_1684

14. Succinate:CoA ligase (GDP-forming) (MNXR55927_i), EC 6.2.1.4
   H(+) + CoA + succinate(2-) + GTP ⇌ GDP(2-) + phosphate + succinyl-CoA(5-)  (intracellular)
   Genes: Isop_1683 or Isop_1684

15. (R)-Methylmalonyl-CoA CoA-carbonylmutase (MNXR3604_i), EC 5.4.99.2
   succinyl-CoA(5-) ⇌ (R)-methylmalonyl-CoA(5-)  (intracellular)
   Genes: Isop_1582 or Isop_1583

16. Methylmalonyl-CoA epimerase (MNXR3601_i), EC 5.1.99.1
   (R)-methylmalonyl-CoA(5-) ⇌ (S)-methylmalonyl-CoA(5-)  (intracellular)
   Genes: Isop_1589